Bacteroides_ovatus_MODEL (pavan-kumar-s/community_modelling): Phenylalanine metabolism
Organism: Bacteroides ovatus
3 reactions and 7 genes.
The model file names no subsystems; reactions are grouped by the subsystem or pathway that their identifiers have in BiGG, VMH, KEGG or MetaCyc, so a group may be only a fragment of its pathway.

reaction | equation | compartment | EC | gene rule | PMID
rxn00171_c0: acetaldehyde:NAD+ oxidoreductase (CoA-acetylating) | NAD + CoA + Acetaldehyde ⇌ NADH + Acetyl-CoA + H+ | cytosol | 1.2.1.10 | Bacteroides_ovatus.CDS.2051 | -
rxn01843_c0: 2-phenylacetamide amidohydrolase | H2O + H+ + 2-Phenylacetamide ⇌ NH3 + PACT | cytosol | 3.5.1.4 | Bacteroides_ovatus.CDS.2407 | -
rxn00493_c0: L-Phenylalanine:2-oxoglutarate aminotransferase | 2-Oxoglutarate + L-Phenylalanine ⇌ L-Glutamate + Phenylpyruvate | cytosol | 2.6.1.58, 2.6.1.1, 2.6.1.57, 2.6.1.5, 2.6.1.9 | Bacteroides_ovatus.CDS.5164 or (Bacteroides_ovatus.CDS.1598 and Bacteroides_ovatus.CDS.618) or (Bacteroides_ovatus.CDS.1091 and Bacteroides_ovatus.CDS.3159 and Bacteroides_ovatus.CDS.5164) | -